# De Novo Triacylglycerol Biosynthesis TG(18:1(9Z)/22:2(13Z,16Z)/22:5(7Z,10Z,13Z,16Z,19Z)) (SMP0075355, PW076371)

Organism: Bos taurus
Category: Metabolic

## Description
A triglyceride (TG, triacylglycerol, TAG, or triacylglyceride) is an ester derived from glycerol and three fatty acids. Triglycerides are the main constituents of body fat in humans and other animals, as well as vegetable fat. They are also present in the blood to enable the bidirectional transference of adipose fat and blood glucose from the liver, and are a major component of human skin oils (Wikipedia). De novo biosynthesis of triglycerides is also known as the phosphatidic acid pathway, and it is mainly associated with the liver and adipose tissue. All membrane-localized enzymes are coloured dark green in the image. First, dihydroxyacetone phosphate (or glycerone phosphate) from glycolysis is used by the cytosolic enzyme glycerol-3-phosphate dehydrogenase [NAD(+)] to synthesize sn-glycerol 3-phosphate. Second, the mitochondrial outer membrane enzyme glycerol-3-phosphate acyltransferase esterifies an acyl-group to the sn-1 position of sn-glycerol 3-phosphate to form 1-acyl-sn-glycerol 3-phosphate (lysophosphatidic acid or LPA). The next three steps are localized to the endoplasmic reticulum membrane. The enzyme 1-acyl-sn-glycerol-3-phosphate acyltransferase converts LPA into phosphatidic acid (1,2-diacyl-sn-glycerol 3-phosphate) by esterifying an acyl-group to the sn-2 position of the glycerol backbone. Next, magnesium-dependent phosphatidate phosphatase catalyzes the conversion of phosphatidic acid into diacylglycerol. Last, the enzyme diacylglycerol O-acyltransferase synthesizes triacylglycerol from diacylglycerol and a fatty acyl-CoA.

## Steps
1. NADH + Dihydroxyacetone phosphate + Hydrogen Ion => NAD + Glycerol 3-phosphate; catalyst: Glycerol-3-phosphate dehydrogenase [NAD(+)], cytoplasmic (GPD1)
2. Oleoyl-CoA + Glycerol 3-phosphate => Coenzyme A + LPA(18:1(9Z)/0:0); catalyst: Dihydroxyacetone phosphate acyltransferase (GNPAT)
3. Transport: LPA(18:1(9Z)/0:0) [Mitochondrial Outer Membrane] => LPA(18:1(9Z)/0:0) [Endoplasmic Reticulum Membrane]
4. LPA(18:1(9Z)/0:0) + Docosadienoyl-CoA => Coenzyme A + PA(18:1(9Z)/22:2(13Z,16Z)); catalyst: 1-acyl-sn-glycerol-3-phosphate acyltransferase alpha (AGPAT1)
5. Water + PA(18:1(9Z)/22:2(13Z,16Z)) => DG(18:1(9Z)/22:2(13Z,16Z)/0:0) + Phosphate; catalyst: Lipin 1 (LPIN1)
6. Clupanodonoyl-CoA + DG(18:1(9Z)/22:2(13Z,16Z)/0:0) => Coenzyme A + TG(18:1(9Z)/22:2(13Z,16Z)/22:5(7Z,10Z,13Z,16Z,19Z)); catalyst: Diacylglycerol O-acyltransferase 1 (DGAT1)

## Linked pathways
Glycolysis via Dihydroxyacetone phosphate

## Proteins
Glycerol-3-phosphate dehydrogenase [NAD(+)], cytoplasmic (GPD1, Q5EA88); Dihydroxyacetone phosphate acyltransferase (GNPAT, A4IF87); Lipin 1 (LPIN1, E1BPE8); Diacylglycerol O-acyltransferase 1 (DGAT1, Q8MK44); 1-acyl-sn-glycerol-3-phosphate acyltransferase alpha (AGPAT1, Q95JH2)

## Metabolites
Clupanodonoyl-CoA; Coenzyme A; DG(18:1(9Z)/22:2(13Z,16Z)/0:0); Dihydroxyacetone phosphate; Docosadienoyl-CoA; Glycerol 3-phosphate; Hydrogen Ion; LPA(18:1(9Z)/0:0); NAD; NADH; Oleoyl-CoA; PA(18:1(9Z)/22:2(13Z,16Z)); Phosphate; TG(18:1(9Z)/22:2(13Z,16Z)/22:5(7Z,10Z,13Z,16Z,19Z)); Water